Results_151015_negative_control_0.25_iMM904_NADcorrected_1127_FTHFLm (tlawrence3/Tasmanian-Devil), a genome-scale metabolic model of Saccharomyces cerevisiae S288C: subsystems with one or two reactions
The model file names no subsystems; reactions are grouped by the subsystem or pathway that their identifiers have in BiGG, VMH, KEGG or MetaCyc, so a group may be only a fragment of its pathway.

Starch and sucrose metabolism
1. Exo 1 3 beta glucan glucohydrase
   1 3 beta D Glucan + H2O → D_Glucose  (extracellular space)
   Genes: SPR1 or EXG2 or EXG1

Propanoate metabolism
1. 2 HydroxybutyrateNAD oxidoreductase, EC 1.1.1.27
   2_Hydroxybutyrate + NAD+ ⇌ 2_Oxobutanoate + H + Nicotinamide adenine dinucleotide reduced  (cytosol)

Quinone Biosynthesis
1. 3 Hexaprenyl 4 hydroxy 5 methoxybenzoate decarboxylase  mitochondrial, EC 4.1.1
   3 Hexaprenyl 4 hydroxy 5 methoxybenzoate → 2 Hexaprenyl 6 methoxyphenol + CO2  (mitochondrion)
2. 3 Hexaprenyl 4 5 dihydroxybenzoate hydroxylase  mitochondrial
   3 Hexaprenyl 4 hydroxybenzoate + 0.5 O2 → 3 Hexaprenyl 4 5 dihydroxybenzoate  (cytosol)

Transport of unknown mechanism
1. 4 Aminobenzoate mitochondrial transport via diffusion
   4_Aminobenzoate [cytosol] ⇌ 4_Aminobenzoate [extracellular space]

Heme Biosynthesis
1. 5 Aminolevulinate mitochondrial transport
   5 Amino 4 oxopentanoate [cytosol] ⇌ 5 Amino 4 oxopentanoate [mitochondrion]
2. Protoporphyrinogen IX mitochondrial transport
   Protoporphyrinogen_IX [cytosol] ⇌ Protoporphyrinogen_IX [mitochondrion]

Other Amino Acid Metabolism
1. 4 acetamidobutyrate deacetylase, EC 3.5.1.63
   4_Acetamidobutanoate + H2O → 4_Aminobutanoate + Acetate  (cytosol)

Lysine metabolism
1. 2 aminoadipate transaminase, EC 2.6.1.39
   2_Oxoadipate + L_Glutamate ⇌ L 2 Aminoadipate + 2_Oxoglutarate  (cytosol)

Riboflavin metabolism
1. Acid phosphatase  extracellular  secreted, EC 3.1.3.102, 3.1.3.2
   FMN + H2O → Phosphate + Riboflavin  (extracellular space)
   Genes: PHO5 or PHO11

Purine metabolism
1. Adenylate kinase  mitochondrial, EC 2.7.4.3
   AMP + ATP ⇌ 2 ADP  (mitochondrion)
   Genes: ADK2
2. Nucleoside diphosphate kinase  ATPIDP, EC 2.7.4.6
   ATP + IDP ⇌ ADP + ITP  (cytosol)
   Genes: YNK1

IMP Biosynthesis
1. Phosphoribosylaminoimidazole carboxylase, EC 4.1.1.21
   5 amino 1 5 phospho D ribosyl imidazole + CO2 ⇌ 5 amino 1 5 phospho D ribosyl imidazole 4 carboxylate + H  (cytosol)
   Genes: ADE2

Nitrogen metabolism
1. Urea carboxylase, EC 6.3.4.6
   ATP + Bicarbonate + Urea ⇌ ADP + Allophanate + H + Phosphate  (cytosol)
   Genes: DUR12
2. Allophanate hydrolase, EC 3.5.1.54
   Allophanate + H2O + 3 H → 2 CO2 + 2 Ammonium  (cytosol)
   Genes: DUR12

Pentose and glucuronate interconversions
1. Arabinose reductase, EC 1.1.1.2, 1.1.1.21
   L_Arabinose + H + Nicotinamide adenine dinucleotide phosphate reduced → L_Arabinitol + NADP+  (cytosol)
   Genes: GRE3
2. Xylitol dehydrogenase  D xyulose forming, EC 1.1.1.14, 1.1.1.9
   NAD+ + Xylitol → H + Nicotinamide adenine dinucleotide reduced + D_Xylulose  (cytosol)
   Genes: XYL2

Asparagine metabolism
1. L asparaginase  extracellular, EC 3.5.1.1, 3.5.1.38, 3.5.5.4
   L_Asparagine + H2O → L_Aspartate + Ammonium  (extracellular space)
   Genes: ASP3-4 or ASP3-3 or ASP3-2 or ASP3-1

Glycine, serine, alanine, and threonine metabolism
1. R_ASPKi
   L_Aspartate + ATP → 4 Phospho L aspartate + ADP  (cytosol)
   Genes: HOM3

Biomass and maintenance functions
1. ATP maintenance requirement, EC 3.6.1.15, 3.6.1.3, 3.6.1.5
   ATP + H2O → ADP + H + Phosphate  (cytosol)

Butanoate metabolism
1. R R  butanediol dehydrogenase, EC 1.1.1.4
   R R 2 3 Butanediol + NAD+ ⇌ R Acetoin + H + Nicotinamide adenine dinucleotide reduced  (cytosol)
   Genes: BDH1
2. HCO3 equilibration reaction, EC 4.2.1.1
   CO2 + H2O ⇌ H + Bicarbonate  (cytosol)

Steroid biosynthesis
1. C s24 sterol reductase  endoplamic reticular, EC 1.3.1.71
   Ergosta 5 7 22 24 28 tetraen 3beta ol + H + Nicotinamide adenine dinucleotide phosphate reduced → Ergosterol + NADP+  (endoplasmic reticulum)
   Genes: ERG4

Citric Acid Cycle
1. Citrate synthase, EC 2.3.3.1, 2.3.3.16, 2.3.3.3
   Acetyl_CoA + H2O + Oxaloacetate → Citrate + Coenzyme_A + H  (mitochondrion)
   Genes: CIT1 or CIT3

Nucleotide Metabolism
1. CTP synthase  NH3, EC 6.3.4.2
   ATP + Ammonium + UTP → ADP + CTP + 2 H + Phosphate  (cytosol)
   Genes: URA7 or URA8

Pyrimidine metabolism
1. DCMP deaminase, EC 3.5.4.12
   dCMP + H2O + H ⇌ dUMP + Ammonium  (cytosol)
   Genes: DCD1

Fatty acid biosynthesis
1. Oleoyl CoA desaturase  n C181CoA   n C182CoA
   H + Nicotinamide adenine dinucleotide phosphate reduced + O2 + Octadecenoyl CoA n C181CoA → 2 H2O + NADP+ + Octadecynoyl CoA n C182CoA  (cytosol)
2. Fatty acid  CoA ligase  octadecynoate
   ATP + Coenzyme_A + octadecadienoate n C182 ⇌ AMP + Octadecynoyl CoA n C182CoA + Diphosphate  (cytosol)
   Genes: FAA1 or FAA4 or FAA3

Fatty Acid Degradation
1. Fatty acid  CoA ligase  tetradecanoate
   ATP + Coenzyme_A + tetradecanoate n C140 ⇌ AMP + Diphosphate + Tetradecanoyl CoA n C140CoA  (cytosol)
   Genes: FAA1 or FAA3 or FAA4

Fatty Acid Metabolism
1. Fatty acid synthase  n C120, EC 2.3.1.85
   Decanoate n C100 + 3 H + Malonyl_CoA + 2 Nicotinamide adenine dinucleotide phosphate reduced → CO2 + Coenzyme_A + Dodecanoate n C120 + H2O + 2 NADP+  (cytosol)
   Genes: ACB1 and ACC1 and (FAS1 and FAS2)
2. Fatty acid synthase  n C140, EC 2.3.1.85
   Dodecanoate n C120 + 3 H + Malonyl_CoA + 2 Nicotinamide adenine dinucleotide phosphate reduced → CO2 + Coenzyme_A + H2O + 2 NADP+ + tetradecanoate n C140  (cytosol)
   Genes: ACB1 and ACC1 and (FAS1 and FAS2)

Methane metabolism
1. Formate dehydrogenase, EC 1.2.1.2
   Formate + NAD+ → CO2 + Nicotinamide adenine dinucleotide reduced  (cytosol)
   Genes: FDH1 or FDH2 or YPL276W

Proline Metabolism
1. L glutamate 5 semialdehyde dehydratase  reversible  mitochondrial
   L Glutamate 5 semialdehyde ⇌ 1 Pyrroline 5 carboxylate + H2O + H  (mitochondrion)
2. D1 pyrroline 5 carboxylate dehydrogenase  mitochondrial, EC 1.5.1.12
   L Glutamate 5 semialdehyde + H2O + NADP+ → L_Glutamate + 2 H + Nicotinamide adenine dinucleotide phosphate reduced  (mitochondrion)
   Genes: PUT2

Purine synthesis
1. R_GARFTi
   10_Formyltetrahydrofolate + N1 5 Phospho D ribosyl glycinamide → N2 Formyl N1 5 phospho D ribosyl glycinamide + H + 5 6 7 8 Tetrahydrofolate  (cytosol)
   Genes: ADE8
2. R_PRASCS
   5 amino 1 5 phospho D ribosyl imidazole 4 carboxylate + L_Aspartate + ATP ⇌ S 2 5 Amino 1 5 phospho D ribosyl imidazole 4 carboxamidosuccinate + ADP + H + Phosphate  (cytosol)
   Genes: ADE1

Cell Envelope Biosynthesis
1. Glutamine-fructose-6-phosphate transaminase, EC 2.6.1.16
   D Fructose 6 phosphate + L_Glutamine → D Glucosamine 6 phosphate + L_Glutamate  (cytosol)
   Genes: YMR085W or GFA1 or YMR084W

Terpenoid backbone biosynthesis
1. Geranylgeranyltranstransferase, EC 2.5.1.81
   Geranylgeranyl_diphosphate + Isopentenyl_diphosphate → all trans Pentaprenyl diphosphate + Diphosphate  (cytosol)

Glycine, serine and threonine metabolism
1. Glycine hydroxymethyltransferase  reversible  mitochondrial, EC 2.1.2.1
   L_Serine + 5 6 7 8 Tetrahydrofolate ⇌ Glycine + H2O + 5 10 Methylenetetrahydrofolate  (mitochondrion)
   Genes: SHM1

Glutathione metabolism
1. R_GTHP
   2 Reduced_glutathione + Hydrogen_peroxide ⇌ Oxidized_glutathione + 2 H2O  (cytosol)
   Genes: GRX2 or GRX1 or GPX2 or HYR1 or GPX1

Urea cycle/amino group metabolism
1. HCO3 equilibration reaction, EC 4.2.1.1
   CO2 + H2O ⇌ H + Bicarbonate  (mitochondrion)

--
1. HCO3 equilibrium reaction  nuclear, EC 4.2.1.1
   CO2 + H2O ⇌ H + Bicarbonate  (nucleus)

NAD Biosynthesis
1. NAD kinase  mitochondrial, EC 2.7.1.23
   ATP + NAD+ → ADP + H + NADP+  (mitochondrion)
   Genes: YEF1 or UTR1 or POS5
2. NADP phosphatase, EC 3.1.3.-, 3.1.3.1, 3.1.3.2
   H2O + NADP+ → NAD+ + Phosphate  (mitochondrion)

Phospholipid Metabolism
1. Phospholipase B  phosphatidylcholine   yeast specific
   H2O + 0.005 Phosphatidylcholine yeast specific → 0.02 Decanoate n C100 + 0.06 Dodecanoate n C120 + 0.5 sn Glycero 3 phosphocholine + H + 0.27 Hexadecanoate n C160 + 0.17 Hexadecenoate n C161 + 0.05 octadecanoate n C180 + 0.24 octadecenoate n C181 + 0.09 octadecadienoate n C182 + 0.1 tetradecanoate n C140  (cytosol)
   Genes: NTE1
2. Phospholipase D  yeast specific
   H2O + 0.01 Phosphatidylcholine yeast specific → Choline + H + 0.01 Phosphatidate yeast specific  (cytosol)
   Genes: SPO14

Anaplerotic Reactions
1. Inorganic diphosphatase, EC 3.6.1.1
   H2O + Diphosphate → H + 2 Phosphate  (cytosol)
   Genes: IPP1

Aromatic Compounds Degradation, Phenylacetyl CoA Catabolom
1. Phenylpyruvate decarboxylase, EC 4.1.1.-, 4.1.1.43
   H + Phenylpyruvate → CO2 + Phenylacetaldehyde  (cytosol)
   Genes: PDC1 or PDC5 or PDC6 or ARO10

D-Alanine metabolism
1. Pyruvate peroxisomal transport via proton symport
   H [cytosol] + Pyruvate [cytosol] ⇌ H [peroxisome] + Pyruvate [peroxisome]

Methionine and cysteine metabolism
1. R_SERATi
   Acetyl_CoA + L_Serine → O Acetyl L serine + Coenzyme_A  (cytosol)